AGORA2 Enterococcus faecalis ERV85: Terpenoid backbone biosynthesis
Organism: Enterococcus faecalis ERV85
11 reactions and 13 genes.

reaction | equation | compartment | EC | gene rule | PMID
geranylgeranyltranstransferase | 2-trans,6-trans,10-trans-geranylgeranyl diphosphate(3-) + Isopentenyl diphosphate → all-trans-Pentaprenyl diphosphate + Diphosphate | cytosol | 2.5.1.81 | (HMPREF1342_RS16745 or HMPREF1342_RS11265) or HMPREF1342_RS16750 | -
trans-pentaprenyltranstransferase | Isopentenyl diphosphate + all-trans-Pentaprenyl diphosphate → all-trans-Hexaprenyl diphosphate + Diphosphate | cytosol | 2.5.1.90 | (HMPREF1342_RS16745 or HMPREF1342_RS11265) or HMPREF1342_RS16750 | -
trans-hexaprenyltranstransferase | all-trans-Hexaprenyl diphosphate + Isopentenyl diphosphate → all-trans-Heptaprenyl diphosphate + Diphosphate | cytosol | 2.5.1.30 | (HMPREF1342_RS11265 or HMPREF1342_RS16745) and HMPREF1342_RS16750 | -
all-trans-Heptaprenyltransferase | all-trans-Heptaprenyl diphosphate + Isopentenyl diphosphate → all-trans-Octaprenyl diphosphate + Diphosphate | cytosol | 2.5.1.90 | - | -
dimethylallyl-diphosphate:leachianone-G 2-dimethylallyltransferase | Dimethylallyl diphosphate + Leachianone G ⇌ Diphosphate + Sophoraflavanone G | cytosol | - | HMPREF1342_RS11490 | -
2-C-methyl-D-erythritol 4-phosphate cytidylyltransferase | 2-C-methyl-D-erythritol 4-phosphate + CTP + proton → 4-(cytidine 5-diphospho)-2-C-methyl-D-erythritol + Diphosphate | cytosol | 2.7.7.60 | WP_002379609.1 or HMPREF1342_RS11540 or WP_002380521.1 | -
4-(cytidine 5-diphospho)-2-C-methyl-D-erythritol kinase | 4-(cytidine 5-diphospho)-2-C-methyl-D-erythritol + ATP → 2-phospho-4-(cytidine 5-diphospho)-2-C-methyl-D-erythritol + ADP + proton | cytosol | 2.7.1.148 | HMPREF1342_RS10345 | -
2-C-methyl-D-erythritol 2,4-cyclodiphosphate synthase | 2-phospho-4-(cytidine 5-diphospho)-2-C-methyl-D-erythritol → 2-C-methyl-D-erythritol 2,4-cyclodiphosphate + CMP | cytosol | 4.6.1.12 | HMPREF1342_RS10300 or WP_002367570.1 | -
dimethylallyl-diphosphate:naringenin 8-dimethylallyltransferase | Dimethylallyl diphosphate + Naringenin ⇌ Flavaprenin + Diphosphate | cytosol | - | HMPREF1342_RS16775 or WP_002383158.1 | -
S-prenyl-L-cysteine:oxygen oxidoreductase | Water + O2 + Prenyl-L-cysteine → L-cysteine + Hydrogen peroxide + Prenal | cytosol | - | WP_002357448.1 | -
prenyl transferase | Farnesyl diphosphate + 4 Isopentenyl diphosphate → all-trans-Heptaprenyl diphosphate + 4 Diphosphate | cytosol | 2.5.1.30 | - | -